Membrane Lipid Metabolism in Achromobacter xylosoxidans
Subsystem of Achromobacter xylosoxidans GCA_001299295.1 (cristalzucsd/Achromobacter_xylosoxidans), a genome-scale metabolic model of Achromobacter xylosoxidans. It holds 43 reactions and 41 genes.
The model file names no subsystems; reactions are grouped by the subsystem or pathway that their identifiers have in BiGG, VMH, KEGG or MetaCyc, so a group may be only a fragment of its pathway.

1. Acyl-CoA dehydrogenase (octadecanoyl-CoA) (ACOAD8f)
   Stearoyl-CoA (n-C18:0CoA) + FAD <=> FADH2 + Trans-Octadec-2-enoyl-CoA  (cytoplasm)
   Genes: G_CUJ70038__46__1 [CUJ70038.1]

2. 3-hydroxyacyl-CoA dehydratase (3-hydroxyoctadecanoyl-CoA) (ECOAH8), EC 4.2.1.134, 4.2.1.17
   (S)-3-Hydroxyoctadecanoyl-CoA <=> Trans-Octadec-2-enoyl-CoA + H2O  (cytoplasm)
   Genes: G_CUJ68227__46__1 [CUJ68227.1] or G_CUJ68242__46__1 [CUJ68242.1] or G_CUJ79020__46__1 [CUJ79020.1] or G_CUJ77862__46__1 [CUJ77862.1] or G_CUI54399__46__1 [CUI54399.1] or G_CUJ63038__46__1 [CUJ63038.1] or G_CUI39277__46__1 [CUI39277.1] or G_CUJ08194__46__1 [CUJ08194.1] or G_CUJ19732__46__1 [CUJ19732.1] or G_CUJ70013__46__1 [CUJ70013.1] or G_CUJ69778__46__1 [CUJ69778.1] or G_CUJ01224__46__1 [CUJ01224.1]

3. 3-cis-2-trans-enoyl-CoA isomerase (CTECOAI8), EC 5.3.3.8
   Octadecenoyl-CoA (n-C18:1CoA) <=> Trans-Octadec-2-enoyl-CoA  (cytoplasm)
   Genes: G_CUJ70013__46__1 [CUJ70013.1]

4. Acyl-CoA dehydrogenase (dodecanoyl-CoA) (ACOAD5f), EC 1.3.99.3, 1.3.99.-, 1.3.3.6, 1.3.8.8, 1.3.8.7
   Dodecanoyl-CoA (n-C12:0CoA) + FAD <=> FADH2 + Trans-Dodec-2-enoyl-CoA  (cytoplasm)
   Genes: G_CUI54294__46__1 [CUI54294.1] or G_CUJ08243__46__1 [CUJ08243.1] or G_CUJ78199__46__1 [CUJ78199.1]

5. 3-hydroxyacyl-CoA dehydratase (3-hydroxydodecanoyl-CoA) (ECOAH5), EC 4.2.1.17, 4.2.1.74
   (S)-3-Hydroxydodecanoyl-CoA <=> H2O + Trans-Dodec-2-enoyl-CoA  (cytoplasm)
   Genes: G_CUJ68227__46__1 [CUJ68227.1] or G_CUJ68242__46__1 [CUJ68242.1] or G_CUJ79020__46__1 [CUJ79020.1] or G_CUJ77862__46__1 [CUJ77862.1] or G_CUI54399__46__1 [CUI54399.1] or G_CUJ63038__46__1 [CUJ63038.1] or G_CUI39277__46__1 [CUI39277.1] or G_CUJ08194__46__1 [CUJ08194.1] or G_CUJ19732__46__1 [CUJ19732.1] or G_CUJ70013__46__1 [CUJ70013.1] or G_CUJ69778__46__1 [CUJ69778.1] or G_CUJ01224__46__1 [CUJ01224.1]

6. Acyl-CoA dehydrogenase (octanoyl-CoA) (ACOAD3f), EC 1.3.99.3, 1.3.99.-, 1.3.3.6, 1.3.8.8, 1.3.8.7
   Octanoyl-CoA (n-C8:0CoA) + FAD <=> FADH2 + Trans-Oct-2-enoyl-CoA  (cytoplasm)
   Genes: G_CUI54294__46__1 [CUI54294.1] or G_CUJ08243__46__1 [CUJ08243.1] or G_CUJ78199__46__1 [CUJ78199.1]

7. 3-hydroxyacyl-CoA dehydratase (3-hydroxyoctanoyl-CoA) (ECOAH3), EC 4.2.1.17, 4.2.1.74
   (S)-3-Hydroxyoctanoyl-CoA <=> H2O + Trans-Oct-2-enoyl-CoA  (cytoplasm)
   Genes: G_CUJ68227__46__1 [CUJ68227.1] or G_CUJ68242__46__1 [CUJ68242.1] or G_CUJ68242__46__1 [CUJ68242.1] or G_CUJ79020__46__1 [CUJ79020.1] or G_CUJ79020__46__1 [CUJ79020.1] or G_CUJ79020__46__1 [CUJ79020.1] or G_CUJ63038__46__1 [CUJ63038.1] or G_CUJ63038__46__1 [CUJ63038.1] or G_CUJ08194__46__1 [CUJ08194.1] or G_CUJ70013__46__1 [CUJ70013.1] or G_CUJ69988__46__1 [CUJ69988.1] or G_CUJ69778__46__1 [CUJ69778.1] or G_CUJ01224__46__1 [CUJ01224.1]

8. Acyl-CoA dehydrogenase (hexanoyl-CoA) (ACOAD2f), EC 1.3.99.3
   Hexanoyl-CoA (n-C6:0CoA) + FAD <=> FADH2 + Trans-Hex-2-enoyl-CoA  (cytoplasm)
   Genes: G_CUJ70038__46__1 [CUJ70038.1]

9. 3-hydroxyacyl-CoA dehydratase (3-hydroxyhexanoyl-CoA) (ECOAH2), EC 4.2.1.17, 4.2.1.74
   (S)-3-Hydroxyhexanoyl-CoA <=> Trans-Hex-2-enoyl-CoA + H2O  (cytoplasm)
   Genes: G_CUJ68227__46__1 [CUJ68227.1] or G_CUJ68242__46__1 [CUJ68242.1] or G_CUJ68242__46__1 [CUJ68242.1] or G_CUJ79020__46__1 [CUJ79020.1] or G_CUJ79020__46__1 [CUJ79020.1] or G_CUJ79020__46__1 [CUJ79020.1] or G_CUJ63038__46__1 [CUJ63038.1] or G_CUJ63038__46__1 [CUJ63038.1] or G_CUJ08194__46__1 [CUJ08194.1] or G_CUJ70013__46__1 [CUJ70013.1] or G_CUJ69988__46__1 [CUJ69988.1] or G_CUJ69778__46__1 [CUJ69778.1] or G_CUJ01224__46__1 [CUJ01224.1]

10. Acyl-CoA dehydrogenase (decanoyl-CoA) (ACOAD4f), EC 1.3.99.3
   Decanoyl-CoA (n-C10:0CoA) + FAD <=> FADH2 + Trans-Dec-2-enoyl-CoA  (cytoplasm)
   Genes: G_CUJ70038__46__1 [CUJ70038.1]

11. 3-hydroxyacyl-CoA dehydratase (3-hydroxydecanoyl-CoA) (ECOAH4), EC 4.2.1.17, 4.2.1.74
   (S)-3-Hydroxydecanoyl-CoA <=> Trans-Dec-2-enoyl-CoA + H2O  (cytoplasm)

12. Acyl-CoA dehydrogenase (tetradecanoyl-CoA) (ACOAD6f), EC 1.3.99.3, 1.3.8.9, 1.3.99.-, 1.3.3.6, 1.3.8.8, 1.3.8.7
   Tetradecanoyl-CoA (n-C14:0CoA) + FAD <=> FADH2 + Trans-Tetradec-2-enoyl-CoA  (cytoplasm)
   Genes: G_CUI54294__46__1 [CUI54294.1] or G_CUJ08243__46__1 [CUJ08243.1] or G_CUJ78199__46__1 [CUJ78199.1]

13. 3-hydroxyacyl-CoA dehydratase (3-hydroxytetradecanoyl-CoA) (ECOAH6), EC 4.2.1.17, 4.2.1.74
   (S)-3-Hydroxytetradecanoyl-CoA <=> H2O + Trans-Tetradec-2-enoyl-CoA  (cytoplasm)

14. 3-cis-2-trans-enoyl-CoA isomerase (CTECOAI6), EC 5.3.3.8
   Tetradecenoyl-CoA (n-C14:1CoA) <=> Trans-Tetradec-2-enoyl-CoA  (cytoplasm)
   Genes: G_CUJ70013__46__1 [CUJ70013.1]

15. 3-hydroxyacyl-CoA dehydrogenase (3-oxooctadecanoyl-CoA), peroxisomal (HACD8), EC 1.1.1.35
   H+ + 3-Oxooctadecanoyl-CoA + NADH <=> (S)-3-Hydroxyoctadecanoyl-CoA + NAD+  (cytoplasm)
   Genes: G_CUJ68308__46__1 [CUJ68308.1] or G_CUJ62844__46__1 [CUJ62844.1] or G_CUJ69988__46__1 [CUJ69988.1] or G_CUJ78024__46__1 [CUJ78024.1]

16. Acetyl-CoA acyltransferase (hexadecanoyl-CoA), (r) (ACACT8r)
   3-Oxooctadecanoyl-CoA + CoA <=> Acetyl-CoA + Palmitoyl-CoA (n-C16:0CoA)  (cytoplasm)
   Genes: G_CUJ70025__46__1 [CUJ70025.1] or G_CUJ24360__46__1 [CUJ24360.1]

17. Acetyl-CoA carboxylase (ACCOAC), EC 6.4.1.2
   Acetyl-CoA + ATP + Bicarbonate => H+ + ADP + Phosphate + Malonyl CoA  (cytoplasm)
   Genes: (G_CUI70426__46__1 [CUI70426.1] and G_CUJ75494__46__1 [CUJ75494.1]) or G_CUJ52829__46__1 [CUJ52829.1] or G_CUJ37400__46__1 [CUJ37400.1]

18. Malonyl-CoA-ACP transacylase (MCOATA), EC 2.3.1.85, 2.3.1.86, 2.3.1.0, 2.3.1.39, 2.3.1.-
   Malonyl CoA + Acyl carrier protein <=> Malonyl-[acyl-carrier protein] + CoA  (cytoplasm)
   Genes: G_CUI70790__46__1 [CUI70790.1]

19. Beta-ketoacyl-ACP synthase (KAS14), EC 2.3.1.180, 2.3.1.85, 2.3.1.86, 2.3.1.179, 2.3.1.-, 2.3.1.41
   H+ + Acetyl-ACP + Malonyl-[acyl-carrier protein] => Acetoacetyl-ACP + CO2 + Acyl carrier protein  (cytoplasm)
   Genes: G_CUI70872__46__1 [CUI70872.1]

20. Acetyl-CoA ACP transacylase (ACOATA), EC 2.3.1.180, 2.3.1.85, 2.3.1.86, 2.3.1.179, 2.3.1.-, 2.3.1.38, 2.3.1.41
   Acetyl-CoA + Acyl carrier protein <=> Acetyl-ACP + CoA  (cytoplasm)
   Genes: G_CUI70872__46__1 [CUI70872.1] or G_CUI28246__46__1 [CUI28246.1] or G_CUI70765__46__1 [CUI70765.1] or G_CUJ73235__46__1 [CUJ73235.1]

21. Malonyl-ACP decarboxylase (MACPD), EC 4.1.1.87
   H+ + Malonyl-[acyl-carrier protein] => Acetyl-ACP + CO2  (cytoplasm)
   Genes: G_CUI70872__46__1 [CUI70872.1]

22. Beta-ketoacyl-ACP synthase (2) (KAS15), EC 2.3.1.180
   H+ + Acetyl-CoA + Malonyl-[acyl-carrier protein] => Acetoacetyl-ACP + CoA + CO2  (cytoplasm)
   Genes: G_CUI70765__46__1 [CUI70765.1]

23. Acetyl-CoA C-acyltransferase (tetradecanoyl-CoA) (r) (ACACT7r), EC 2.3.1.9, 2.3.1.16, 2.3.1.155
   Acetyl-CoA + Tetradecanoyl-CoA (n-C14:0CoA) <=> 3-Oxohexadecanoyl-CoA + CoA  (cytoplasm)
   Genes: G_CUJ39860__46__1 [CUJ39860.1] or G_CUJ63524__46__1 [CUJ63524.1] or G_CUJ08218__46__1 [CUJ08218.1] or G_CUJ30868__46__1 [CUJ30868.1] or G_CUJ31089__46__1 [CUJ31089.1] or G_CUJ70025__46__1 [CUJ70025.1] or G_CUJ69975__46__1 [CUJ69975.1] or G_CUJ78203__46__1 [CUJ78203.1] or G_CUJ24360__46__1 [CUJ24360.1]

24. 3-hydroxyacyl-CoA dehydrogenase (3-oxohexadecanoyl-CoA) (HACD7), EC 1.1.1.35, 1.1.1.211
   3-Oxohexadecanoyl-CoA + H+ + NADH <=> NAD+ + (S)-3-Hydroxyhexadecanoyl-CoA  (cytoplasm)
   Genes: G_CUJ68308__46__1 [CUJ68308.1] or G_CUJ62844__46__1 [CUJ62844.1] or G_CUJ08194__46__1 [CUJ08194.1] or G_CUJ08194__46__1 [CUJ08194.1] or G_CUJ69988__46__1 [CUJ69988.1] or G_CUJ78024__46__1 [CUJ78024.1]

25. 3-hydroxyacyl-CoA dehydratase (3-hydroxyhexadecanoyl-CoA) (ECOAH7), EC 4.2.1.17, 4.2.1.74
   (S)-3-Hydroxyhexadecanoyl-CoA <=> H2O + Trans-Hexadec-2-enoyl-CoA  (cytoplasm)
   Genes: G_CUJ70013__46__1 [CUJ70013.1]

26. Acyl-CoA dehydrogenase (hexadecanoyl-CoA) (ACOAD7f), EC 1.3.99.3, 1.3.8.9, 1.3.99.-, 1.3.3.6, 1.3.8.8, 1.3.8.7
   Palmitoyl-CoA (n-C16:0CoA) + FAD <=> FADH2 + Trans-Hexadec-2-enoyl-CoA  (cytoplasm)
   Genes: G_CUI54294__46__1 [CUI54294.1] or G_CUJ08243__46__1 [CUJ08243.1] or G_CUJ78199__46__1 [CUJ78199.1]

27. 3-cis-2-trans-enoyl-CoA isomerase (CTECOAI7), EC 5.3.3.8
   Hexadecenoyl-CoA (n-C16:1CoA) <=> Trans-Hexadec-2-enoyl-CoA  (cytoplasm)
   Genes: G_CUJ70013__46__1 [CUJ70013.1]

28. Acetyl-CoA C-acyltransferase (butanoyl-CoA) (r) (ACACT2r), EC 2.3.1.9, 2.3.1.16
   Acetyl-CoA + Butanoyl-CoA <=> 3-Oxohexanoyl-CoA + CoA  (cytoplasm)
   Genes: G_CUJ39860__46__1 [CUJ39860.1] or G_CUJ63524__46__1 [CUJ63524.1] or G_CUJ08218__46__1 [CUJ08218.1] or G_CUJ30868__46__1 [CUJ30868.1] or G_CUJ31089__46__1 [CUJ31089.1] or G_CUJ70025__46__1 [CUJ70025.1] or G_CUJ69975__46__1 [CUJ69975.1] or G_CUJ78203__46__1 [CUJ78203.1] or G_CUJ24360__46__1 [CUJ24360.1]

29. 3-hydroxyacyl-CoA dehydrogenase (3-oxohexanoyl-CoA) (HACD2), EC 1.1.1.35, 1.1.1.211
   H+ + 3-Oxohexanoyl-CoA + NADH <=> NAD+ + (S)-3-Hydroxyhexanoyl-CoA  (cytoplasm)
   Genes: G_CUJ68308__46__1 [CUJ68308.1] or G_CUJ62844__46__1 [CUJ62844.1] or G_CUJ69988__46__1 [CUJ69988.1] or G_CUJ78024__46__1 [CUJ78024.1]

30. Acetyl-CoA C-acyltransferase (hexanoyl-CoA) (r) (ACACT3r), EC 2.3.1.9
   Acetyl-CoA + Hexanoyl-CoA (n-C6:0CoA) <=> 3-Oxooctanoyl-CoA + CoA  (cytoplasm)
   Genes: G_CUJ24360__46__1 [CUJ24360.1]

31. 3-hydroxyacyl-CoA dehydrogenase (3-oxooctanoyl-CoA) (HACD3), EC 1.1.1.35, 1.1.1.211
   H+ + 3-Oxooctanoyl-CoA + NADH <=> NAD+ + (S)-3-Hydroxyoctanoyl-CoA  (cytoplasm)
   Genes: G_CUJ68308__46__1 [CUJ68308.1] or G_CUJ62844__46__1 [CUJ62844.1] or G_CUJ08194__46__1 [CUJ08194.1] or G_CUJ70013__46__1 [CUJ70013.1] or G_CUJ69988__46__1 [CUJ69988.1] or G_CUJ78024__46__1 [CUJ78024.1]

32. Acetyl-CoA C-acyltransferase (octanoyl-CoA) (r) (ACACT4r), EC 2.3.1.9, 2.3.1.16
   Acetyl-CoA + Octanoyl-CoA (n-C8:0CoA) <=> 3-Oxodecanoyl-CoA + CoA  (cytoplasm)
   Genes: G_CUJ39860__46__1 [CUJ39860.1] or G_CUJ63524__46__1 [CUJ63524.1] or G_CUJ08218__46__1 [CUJ08218.1] or G_CUJ30868__46__1 [CUJ30868.1] or G_CUJ31089__46__1 [CUJ31089.1] or G_CUJ70025__46__1 [CUJ70025.1] or G_CUJ69975__46__1 [CUJ69975.1] or G_CUJ78203__46__1 [CUJ78203.1] or G_CUJ24360__46__1 [CUJ24360.1]

33. 3-hydroxyacyl-CoA dehydrogenase (3-oxodecanoyl-CoA) (HACD4), EC 1.1.1.35, 1.1.1.211
   H+ + 3-Oxodecanoyl-CoA + NADH <=> NAD+ + (S)-3-Hydroxydecanoyl-CoA  (cytoplasm)
   Genes: G_CUJ68308__46__1 [CUJ68308.1] or G_CUJ62844__46__1 [CUJ62844.1] or G_CUJ08194__46__1 [CUJ08194.1] or G_CUJ08194__46__1 [CUJ08194.1] or G_CUJ69988__46__1 [CUJ69988.1] or G_CUJ78024__46__1 [CUJ78024.1]

34. Acetyl-CoA C-acyltransferase (decanoyl-CoA) (r) (ACACT5r), EC 2.3.1.9
   Acetyl-CoA + Decanoyl-CoA (n-C10:0CoA) <=> 3-Oxododecanoyl-CoA + CoA  (cytoplasm)
   Genes: G_CUJ24360__46__1 [CUJ24360.1]

35. 3-hydroxyacyl-CoA dehydrogenase (3-oxododecanoyl-CoA) (HACD5), EC 1.1.1.35, 1.1.1.211
   H+ + 3-Oxododecanoyl-CoA + NADH <=> NAD+ + (S)-3-Hydroxydodecanoyl-CoA  (cytoplasm)
   Genes: G_CUJ68308__46__1 [CUJ68308.1] or G_CUJ62844__46__1 [CUJ62844.1] or G_CUJ08194__46__1 [CUJ08194.1] or G_CUJ08194__46__1 [CUJ08194.1] or G_CUJ69988__46__1 [CUJ69988.1] or G_CUJ78024__46__1 [CUJ78024.1]

36. Acetyl-CoA C-acyltransferase (dodecanoyl-CoA) (r) (ACACT6r), EC 2.3.1.9, 2.3.1.16
   Acetyl-CoA + Dodecanoyl-CoA (n-C12:0CoA) <=> 3-Oxotetradecanoyl-CoA + CoA  (cytoplasm)
   Genes: G_CUJ39860__46__1 [CUJ39860.1] or G_CUJ63524__46__1 [CUJ63524.1] or G_CUJ08218__46__1 [CUJ08218.1] or G_CUJ30868__46__1 [CUJ30868.1] or G_CUJ31089__46__1 [CUJ31089.1] or G_CUJ70025__46__1 [CUJ70025.1] or G_CUJ69975__46__1 [CUJ69975.1] or G_CUJ78203__46__1 [CUJ78203.1] or G_CUJ24360__46__1 [CUJ24360.1]

37. 3-hydroxyacyl-CoA dehydrogenase (3-oxotetradecanoyl-CoA) (HACD6), EC 1.1.1.35, 1.1.1.211
   H+ + 3-Oxotetradecanoyl-CoA + NADH <=> NAD+ + (S)-3-Hydroxytetradecanoyl-CoA  (cytoplasm)
   Genes: G_CUJ68308__46__1 [CUJ68308.1] or G_CUJ62844__46__1 [CUJ62844.1] or G_CUJ08194__46__1 [CUJ08194.1] or G_CUJ08194__46__1 [CUJ08194.1] or G_CUJ69988__46__1 [CUJ69988.1] or G_CUJ78024__46__1 [CUJ78024.1]

38. Acetyl-CoA C-acetyltransferase (ACACT1r), EC 2.3.1.9
   2 Acetyl-CoA <=> Acetoacetyl-CoA + CoA  (cytoplasm)
   Genes: G_CUJ24360__46__1 [CUJ24360.1]

39. 3-hydroxyacyl-CoA dehydrogenase (acetoacetyl-CoA) (HACD1), EC 1.1.1.35
   H+ + Acetoacetyl-CoA + NADH <=> (S)-3-Hydroxybutanoyl-CoA + NAD+  (cytoplasm)
   Genes: G_CUJ68308__46__1 [CUJ68308.1] or G_CUJ62844__46__1 [CUJ62844.1] or G_CUJ69988__46__1 [CUJ69988.1] or G_CUJ78024__46__1 [CUJ78024.1] or G_CUJ08194__46__1 [CUJ08194.1] or G_CUJ24787__46__1 [CUJ24787.1] or G_CUJ70013__46__1 [CUJ70013.1]

40. 3-hydroxyacyl-CoA dehydratase (3-hydroxybutanoyl-CoA) (ECOAH1), EC 4.2.1.150, 4.2.1.17, 4.2.1.55
   (S)-3-Hydroxybutanoyl-CoA <=> H2O + Crotonoyl-CoA  (cytoplasm)
   Genes: G_CUJ68227__46__1 [CUJ68227.1] or G_CUJ68242__46__1 [CUJ68242.1] or G_CUJ68242__46__1 [CUJ68242.1] or G_CUJ79020__46__1 [CUJ79020.1] or G_CUJ79020__46__1 [CUJ79020.1] or G_CUJ79020__46__1 [CUJ79020.1] or G_CUJ63038__46__1 [CUJ63038.1] or G_CUJ63038__46__1 [CUJ63038.1] or G_CUJ08194__46__1 [CUJ08194.1] or G_CUJ70013__46__1 [CUJ70013.1] or G_CUJ69988__46__1 [CUJ69988.1] or G_CUJ69778__46__1 [CUJ69778.1] or G_CUJ01224__46__1 [CUJ01224.1]

41. Acyl-CoA dehydrogenase (butanoyl-CoA) (ACOAD1fr)
   FADH2 + Crotonoyl-CoA => Butanoyl-CoA + FAD  (cytoplasm)
   Genes: G_CUI45571__46__1 [CUI45571.1]

42. Acyl-CoA dehydrogenase (butanoyl-CoA) (ACOAD1f), EC 1.3.99.3, 1.3.8.1, 1.3.99.-, 1.3.3.6, 1.3.8.7
   Butanoyl-CoA + FAD => FADH2 + Crotonoyl-CoA  (cytoplasm)
   Genes: G_CUI45571__46__1 [CUI45571.1]

43. Acetyl-CoA:oxalate CoA-transferase (ACOXT)
   Acetyl-CoA + Oxalate <=> Acetate + Oxalyl-CoA  (cytoplasm)
   Genes: G_CUJ68295__46__1 [CUJ68295.1]